AGORA2 Staphylococcus aureus M0994: Heme synthesis
Organism: Staphylococcus aureus M0994
10 reactions and 10 genes.

1. glutamate-1-semialdehyde aminotransferase (G1SAT), EC 5.4.3.8
   L-Glutamate 1-semialdehyde <-> 5-Amino-4-oxopentanoate  (cytosol)
   Genes: WUQ_RS10010 or WUQ_RS11145

2. Porphobilinogen Synthase (PPBNGS), EC 4.2.1.24
   2 5-Amino-4-oxopentanoate -> 2 H2O + H+ + Porphobilinogen  (cytosol)
   Genes: WUQ_RS10015

3. Hydroxymethylbilane Synthase (HMBS), EC 2.5.1.61, 4.3.1.8
   H2O + 4 Porphobilinogen -> Hydroxymethylbilane + 4 Ammonium  (cytosol)
   Genes: WUQ_RS10025

4. Uroporphyrinogen-Iii Synthase (UPP3S), EC 4.2.1.75
   Hydroxymethylbilane -> H2O + Uroporphyrinogen III  (cytosol)
   Genes: WUQ_RS10020

5. Uroporphyrinogen Decarboxylase (Uroporphyrinogen Iii) (UPPDC1), EC 4.1.1.37
   4 H+ + Uroporphyrinogen III -> 4 CO2 + Coproporphyrinogen III  (cytosol)
   Genes: WUQ_RS10845

6. Coproporphyrinogen Oxidase (O2 Required) (CPPPGO), EC 1.3.3.3
   Coproporphyrinogen III + 2 H+ + O2 -> 2 CO2 + 2 H2O + Protoporphyrinogen IX  (cytosol)
   Genes: WUQ_RS09580

7. protoporphyrin hydrolase (PPPH), EC 1.3.3.4
   3 O2 + 2 Protoporphyrinogen IX -> 6 H2O + 2 Protoporphyrin  (cytosol)
   Genes: WUQ_RS10835

8. Ferrochelatase, Cytosol (FCLTc)
   Fe2+ + Protoporphyrin -> 2 H+ + Protoheme  (cytosol)
   Genes: WUQ_RS10840

9. Heme O synthase (HEMEOS), EC 2.5.1.-
   Farnesyl diphosphate + H2O + Protoheme -> Heme O + Diphosphate  (cytosol)
   Genes: WUQ_RS06955

10. uroporphyrinogen decarboxylase (uroporphyrinogen I) (UPPDC2b), EC 4.1.1.37
   UroporphyrinogenI + 4 H+ -> 4 CO2 + Coproporphyrinogen I  (cytosol)
   Genes: WUQ_RS10845